Pathway: Sulfur cycle - Halomonas sp. NyZ770
KEGG pathway hany01320
Organism: Halomonas sp. NyZ770 (Prokaryotes > Bacteria > other Gammaproteobacteria > Halomonas)
Projected from a reference pathway through KEGG orthologs, so not all of it need apply to this organism.
Only part of this genome's gene assignments is listed here.
Class: Pathway map

Sulfur is one of the six most common chemical elements CHNOPS that constitute living organisms. This map shows a biogeochemical cycle of sulfur compounds and how different microorganisms are responsible for chemical transformations under different environments including atmospheric, hydrospheric and lithospheric environments. Details of chemical reactions and responsible enzymes are shown in map00920 for Sulfur metabolism. Here chemical transformations are represented by KEGG modules, including sulfur reduction from elemental sulfur to hydrogen sulfide by sulfur-reducing bacteria and archaea, sulfide oxidation from hydrogen sulfide to elemental sulfur by sulfur-oxidizing phototrophs, sulfur oxidataion from thiosulfate to sulfate by sulfur-oxidizing chemotrophs, dissimilatory sulfate reduction by sulfate-reducing bacteria and archaea, and assimilatory sulfate reduction by both prokaryotes and eukaryotes excluding animals.

Reactions
  Sulfate => Adenylyl sulfate. ATP + Sulfate <=> Diphosphate + Adenylyl sulfate (R00529, EC 2.7.7.4). Catalysed by sulfate adenylyltransferase subunit 1: cysN (LG409_06520); sulfate adenylyltransferase subunit 2: cysD (LG409_06515).
